One subsystem of 83554.74 (emmamglass/PATHGENN), a genome-scale metabolic model of Chlamydia psittaci: 4 reactions and 2 genes.
The model file names no subsystems; reactions are grouped by the subsystem or pathway that their identifiers have in BiGG, VMH, KEGG or MetaCyc, so a group may be only a fragment of its pathway.
Gene identifiers with a prefix, such as chp:CPSIT_0895, appear to be sequence matches in KEGG and can belong to other species.

1. 3'-Phospho-5'-Adenylyl Sulfate 3'-Phosphohydrolase, EC 3.1.3.7
   H2O + 3-phosphoadenylylsulfate → Phosphate + APS  (cytosol)
   Genes: chp:CPSIT_0895

2. alkanesulfonate, reduced-FMN:oxygen oxidoreductase, EC 1.14.14.5
   Alkanesulfonate + FMNH2 + O2 ⇌ Sulfite + RCHO + H2O + FMN  (cytosol)
   Genes: pam:PANA_1376

3. Methanethiol:oxygen oxidoreductase, EC 1.8.3.4
   MTTL + H2O + O2 → Formaldehyde + H2O2 + H+ + H2S  (cytosol)

4. L-Homocysteine Hydrogen-Sulfide-Lyase (Deaminating; 2-Oxobutanoate-Forming), EC 4.4.1.2
   H2O + Homocysteine → NH3 + H+ + 2-Oxobutyrate + H2S  (cytosol)

Genes: chp:CPSIT_0895, pam:PANA_1376

Subsystem: Sulfur metabolism